Glycolysis / Gluconeogenesis in an organism or community that the file does not name
Subsystem of iUMN146_1321 (pascalaldo/bigg_models_data), a genome-scale metabolic model of an organism or community that the file does not name. It holds 22 reactions and 32 genes.
The model file names no subsystems; reactions are grouped by the subsystem or pathway that their identifiers have in BiGG, VMH, KEGG or MetaCyc, so a group may be only a fragment of its pathway.

reaction | equation | compartment | EC | gene rule | PMID
ENO: enolase | D-Glycerate 2-phosphate <-> H2O + Phosphoenolpyruvate | cytosol | 4.2.1.11 | UM146_02675 | -
PYK: pyruvate kinase | ADP + H+ + Phosphoenolpyruvate -> ATP + Pyruvate | cytosol | 2.7.1.40 | UM146_07880 or UM146_08775 | -
PDH: pyruvate dehydrogenase | CoA + NAD+ + Pyruvate -> Acetyl-CoA + CO2 + NADH | cytosol | 1.2.1, 1.2.1.51, 1.2.4.1 | UM146_23375 and UM146_23380 and UM146_23385 | -
PPS: phosphoenolpyruvate synthase | ATP + H2O + Pyruvate -> AMP + 2 H+ + Phosphoenolpyruvate + Phosphate | cytosol | 2.7.9.2 | UM146_08640 | -
G1PPpp: Glucose-1-phosphatase | D-Glucose 1-phosphate + H2O -> D-Glucose + Phosphate | periplasm | 3.1.3.10 | UM146_12605 | -
PGM: phosphoglycerate mutase | D-Glycerate 2-phosphate <-> 3-Phospho-D-glycerate | cytosol | 5.4.2.1, 5.4.2.11, 5.4.2.12 | UM146_18225 or UM146_22745 or UM146_13880 | -
PGK: phosphoglycerate kinase | 3-Phospho-D-glycerate + ATP <-> 3-Phospho-D-glyceroyl phosphate + ADP | cytosol | 2.7.2.3 | UM146_01915 | -
GAPD: glyceraldehyde-3-phosphate dehydrogenase | Glyceraldehyde 3-phosphate + NAD+ + Phosphate <-> 3-Phospho-D-glyceroyl phosphate + H+ + NADH | cytosol | 1.2.1.12, 1.2.1.59 | UM146_08250 | -
F6PA: fructose 6-phosphate aldolase | D-Fructose 6-phosphate <-> Dihydroxyacetone + Glyceraldehyde 3-phosphate | cytosol | 4.1.2 | UM146_13525 or UM146_19990 | -
FBA: fructose-bisphosphate aldolase | D-Fructose 1,6-bisphosphate <-> Dihydroxyacetone phosphate + Glyceraldehyde 3-phosphate | cytosol | 4.1.2.13 | UM146_06305 or UM146_08280 or UM146_01920 | -
TPI: triose-phosphate isomerase | Dihydroxyacetone phosphate <-> Glyceraldehyde 3-phosphate | cytosol | 5.3.1.1 | UM146_19825 | -
FBP: fructose-bisphosphatase | D-Fructose 1,6-bisphosphate + H2O -> D-Fructose 6-phosphate + Phosphate | cytosol | 3.1.3.11 | UM146_19855 or UM146_21420 or UM146_01870 | -
PFK: phosphofructokinase | ATP + D-Fructose 6-phosphate -> ADP + D-Fructose 1,6-bisphosphate + H+ | cytosol | 2.7.1.11 | UM146_19810 or UM146_08530 | -
PGI: glucose-6-phosphate isomerase | D-Glucose 6-phosphate <-> D-Fructose 6-phosphate | cytosol | 5.3.1.9 | UM146_20240 | -
G6PP: glucose-6-phosphate phosphatase | D-Glucose 6-phosphate + H2O -> D-Glucose + Phosphate | cytosol | 3.1.3.58, 3.1.3.9 | UM146_13540 | -
HEX1: hexokinase (D-glucose:ATP) | ATP + D-Glucose -> ADP + D-Glucose 6-phosphate + H+ | cytosol | 2.7.1.1, 2.7.1.2 | UM146_04660 | -
GLBRAN2: 1,4-alpha-glucan branching enzyme (glycogen -> bglycogen) | Glycogen -> branching glycogen | cytosol | 2.4.1.18 | UM146_17265 | -
GLCP2: glycogen phosphorylase | branching glycogen + Phosphate -> D-Glucose 1-phosphate | cytosol | 2.4.1.1 | UM146_17145 | -
GLGC: glucose-1-phosphate adenylyltransferase | ATP + D-Glucose 1-phosphate + H+ -> ADPglucose + Diphosphate | cytosol | 2.7.7.27 | UM146_17255 | -
GLCS1: glycogen synthase (ADPGlc) | ADPglucose -> ADP + Glycogen + H+ | cytosol | 2.4.1.21 | UM146_17250 | -
GLCP: glycogen phosphorylase | Glycogen + Phosphate -> D-Glucose 1-phosphate | cytosol | - | UM146_17145 | -
GLDBRAN2: glycogen debranching enzyme (bglycogen -> glycogen) | branching glycogen -> Glycogen | cytosol | 2.4.1.18 | UM146_17260 | -